Clostridium difficile 630 (csbl/Jenior_CdifficileGENRE_2021): Pantothenate and CoA biosynthesis
Organism: Clostridioides difficile 630
10 reactions and 10 genes.
The model file names no subsystems; reactions are grouped by the subsystem or pathway that their identifiers have in BiGG, VMH, KEGG or MetaCyc, so a group may be only a fragment of its pathway.

- 2,3-Dihydroxy-isovalerate => H2O + 3-Methyl-2-oxobutanoate in the cytosol. 2,3-Dihydroxy-3-methylbutanoate hydro-lyase (EC 4.2.1.9), encoded by 272563_._8_._peg_._2117.
- H2O + 3-Methyl-2-oxobutanoate + 5-10-Methylenetetrahydrofolate <=> Tetrahydrofolate + 2-Dehydropantoate in the cytosol. 5,10-Methylenetetrahydrofolate:3-methyl-2-oxobutanoate hydroxymethyltransferase (EC 2.1.2.11), encoded by 272563_._8_._peg_._1587 or (272563_._8_._peg_._241 or 272563_._8_._peg_._879).
- NADP + Pantoate <=> NADPH + H+ + 2-Dehydropantoate in the cytosol. (R)-Pantoate:NADP+ 2-oxidoreductase (EC 1.1.1.169), encoded by 272563_._8_._peg_._206 or 272563_._8_._peg_._206.
- CoA + apo-ACP <=> Adenosine 3-5-bisphosphate + ACP in the cytosol. CoA:apo-[acyl-carrier-protein] pantetheinephosphotransferase (EC 2.7.8.-, 2.7.8.7), encoded by 272563_._8_._peg_._2528.
- ATP + PAN => ADP + H+ + 4-phosphopantothenate in the cytosol. ATP:pantothenate 4'-phosphotransferase (EC 2.7.1.33), encoded by 272563_._8_._peg_._3725.
- CTP + L-Cysteine + 4-phosphopantothenate <=> PPi + CMP + 2 H+ + (R)-4'-Phosphopantothenoyl-L-cysteine in the cytosol. (R)-4'-Phosphopantothenate:L-cysteine ligase (EC 6.3.2.5), encoded by 272563_._8_._peg_._2711.
- H+ + (R)-4'-Phosphopantothenoyl-L-cysteine => CO2 + Phosphopantetheine in the cytosol. N-[(R)-4'-Phosphopantothenoyl]-L-cysteine carboxy-lyase (EC 4.1.1.36), encoded by 272563_._8_._peg_._2711 and 272563_._8_._peg_._2711.
- ATP + Phosphopantetheine => PPi + Dephospho-CoA in the cytosol. ATP:pantetheine-4'-phosphate adenylyltransferase (EC 2.7.7.3), encoded by 272563_._8_._peg_._2680.
- ATP + Dephospho-CoA => ADP + CoA + H+ in the cytosol. ATP:dephospho-CoA 3'-phosphotransferase (EC 2.7.1.24), encoded by 272563_._8_._peg_._1186.
- ATP + L-Cysteine + 4-phosphopantothenate => PPi + AMP + 2 H+ + (R)-4'-Phosphopantothenoyl-L-cysteine in the cytosol. (R)-4'-Phosphopantothenate:L-cysteine ligase (EC 6.3.2.5, 6.3.2.51), encoded by 272563_._8_._peg_._2711.

Genes: 272563_._8_._peg_._2711, 272563_._8_._peg_._2117, 272563_._8_._peg_._1186, 272563_._8_._peg_._2680, 272563_._8_._peg_._2528, 272563_._8_._peg_._3725, 272563_._8_._peg_._206, 272563_._8_._peg_._1587, 272563_._8_._peg_._241, 272563_._8_._peg_._879